Flavonoid, isoflavonoid, and polyphenol metabolism in Escherichia coli KTE227
Subsystem of AGORA2 Escherichia coli KTE227, a genome-scale metabolic model of Escherichia coli KTE227, version 2.01. It holds 24 reactions and 23 genes.

1. S-Adenosyl-L-methionine:zymosterol C-methyltransferase (AMZMT)
   S-Adenosyl-L-methionine + zymosterol <=> S-Adenosyl-L-homocysteine + Fecosterol + H+  (cytosol)
   Genes: WP_000816232.1 or A17S_RS04865

2. S-Adenosyl-L-methionine: Cycloartenol Methyltransferase (CARTNLMT)
   S-Adenosyl-L-methionine + Cycloartenol <=> 24-Methylenecycloartanol + S-Adenosyl-L-homocysteine + H+  (cytosol)
   Genes: WP_000816232.1 or A17S_RS04865

3. S-Adenosyl-L-methionine:cytochrome-c-L-lysine N6-methyltransferase (CCLYSMT)
   Protein N6,N6-dimethyl-L-lysine + S-Adenosyl-L-methionine <=> Protein N6,N6,N6-trimethyl-L-lysine + S-Adenosyl-L-homocysteine  (cytosol)
   Genes: A17S_RS07935

4. S-Adenosyl-L-methionine:calmodulin-L-lysine N6-methyltransferase (CLYSMT)
   S-Adenosyl-L-methionine + Calmodulin L-lysine <=> S-Adenosyl-L-homocysteine + Calmodulin N6-methyl-L-lysine + H+  (cytosol)
   Genes: A17S_RS07935

5. S-adenosyl-L-methionine:16-methoxy-2,3-dihydro-3-hydroxytabersonine N-methyltransferase (MDHHTMT)
   16-Methoxy-2,3-dihydro-3-hydroxytabersonine + S-Adenosyl-L-methionine <=> S-Adenosyl-L-homocysteine + Deacetoxyvindoline + H+  (cytosol)
   Genes: A17S_RS17885 or WP_000805462.1

6. S-Adenosyl-L-methionine:5,7,4-trihydroxyflavone 4-O-methyltransferase (SMTHFMT)
   S-Adenosyl-L-methionine + Apigenin <=> Acacetin + S-Adenosyl-L-homocysteine + H+  (cytosol)
   Genes: A17S_RS10790 or WP_000098896.1

7. hydroxycinnamoyl-CoA:anthocyanidin 3,5-diglucoside 5-O-glucoside-6-O-hydroxycinnamoyltransferase (HCCOAHCLT)
   Caffeoyl-CoA + Pelargonidin 3,5-di-beta-D-glucoside <=> CoA + H+ + Pelargonidin 3-glucoside 5-caffeoylglucoside  (cytosol)
   Genes: A17S_RS22585

8. hydroxycinnamoyl-CoA:anthocyanidin 3,5-diglucoside 5-O-glucoside-6-O-hydroxycinnamoyltransferase (HCCOAHCMLT)
   Caffeoyl-CoA + Delphinidin 3,5-diglucoside <=> CoA + Delphinidin 3-glucoside 5-caffoyl-glucoside + H+  (cytosol)
   Genes: A17S_RS22585

9. hydroxycinnamoyl-CoA:anthocyanidin 3,5-diglucoside 5-O-glucoside-6-O-hydroxycinnamoyltransferase (HCCOAHCT)
   4-coumaroyl-CoA(4-) + Pelargonidin 3,5-di-beta-D-glucoside <=> Pelargonidin 3-O-beta-D-glucoside 5-O-(6-coumaroyl-beta-D-glucoside) + CoA  (cytosol)
   Genes: A17S_RS22585

10. hydroxycinnamoyl-CoA:anthocyanidin 3,5-diglucoside 5-O-glucoside-6-O-hydroxycinnamoyltransferase (HCLCOAHCT)
   4-coumaroyl-CoA(4-) + Delphinidin 3,5-diglucoside <=> Delphinidin 3-O-beta-D-glucoside 5-O-(6-coumaroyl-beta-D-glucoside) + CoA  (cytosol)
   Genes: A17S_RS22585

11. hydroxycinnamoyl-CoA:anthocyanidin 3,5-diglucoside 5-O-glucoside-6-O-hydroxycinnamoyltransferase (HCMLCOAHCLT)
   Caffeoyl-CoA + Cyanin <=> Cyanidin 3-glucoside 5-caffeoylglucoside + CoA + H+  (cytosol)
   Genes: A17S_RS22585

12. hydroxycinnamoyl-CoA:anthocyanidin 3,5-diglucoside 5-O-glucoside-6-O-hydroxycinnamoyltransferase (HCMLCOAHCT)
   4-coumaroyl-CoA(4-) + Cyanin <=> Cyanidin 3-O-beta-D-glucoside 5-O-(6-coumaroyl-beta-D-glucoside) + CoA  (cytosol)
   Genes: A17S_RS22585

13. Kievitone-hydrate hydro-lyase (KVTNHHL)
   Kievitone hydrate <=> H2O + Kievitone  (cytosol)
   Genes: A17S_RS12180

14. 4-Methylumbelliferyl-acetate acylhydrolase (MBFRLAAH)
   4-Methylumbelliferyl acetate + H2O <=> Acetate + H+ + Hymecromone  (cytosol)
   Genes: A17S_RS16285 or WP_000801795.1

15. Malonyl-CoA:anthranilate N-malonyltransferase (MCOAMT)
   anthranilate + Malonyl-CoA <=> CoA + N-Malonylanthranilate  (cytosol)
   Genes: A17S_RS17735 or WP_001186656.1

16. (R)-mandelate:NAD+ 2-oxidoreductase (MNDLTOR)
   NAD+ + (R)-Mandelate <=> Benzoylformate + H+ + NADH  (cytosol)
   Genes: WP_000799949.1 or WP_001289178.1 or A17S_RS01335

17. quercetin:oxygen 2,3-oxidoreductase (decyclizing) (QRCTNOR)
   O2 + Quercetin <=> 2-Protocatechoylphloroglucinolcarboxylate + carbon monoxide  (cytosol)
   Genes: WP_000639816.1

18. Raucaffricine beta-D-glucohydrolase (RBGH)
   H2O + Raucaffricine <=> D-glucose + Vomilenine  (cytosol)
   Genes: WP_001621566.1

19. (R)-(+)-Citronellal:NAD+ Oxidoreductase (RCTRNLOR)
   H2O + NAD+ + (R)-(+)-Citronellal <=> Citronellate + 2 H+ + NADH  (cytosol)
   Genes: WP_000799949.1 or WP_001289178.1 or A17S_RS01335

20. (S)-(-)-Citronellal:NAD+ Oxidoreductase (SCTRNLOR)
   H2O + NAD+ + (S)-3,7-Dimethyloct-6-enal <=> Citronellate + 2 H+ + NADH  (cytosol)
   Genes: A17S_RS01335 or WP_001289178.1 or WP_000799949.1

21. thiomorpholine-3-carboxylate:NADP+ 5,6-oxidoreductase (TMCOR)
   NADP+ + Thiomorpholine 3-carboxylate <=> 3,4-Dehydrothiomorpholine-3-carboxylate + H+ + NADPH  (cytosol)
   Genes: WP_001028100.1 or A17S_RS14240 or WP_001179442.1

22. thiomorpholine-3-carboxylate:NAD+ 5,6-oxidoreductase (TMRPNCOR)
   NAD+ + Thiomorpholine 3-carboxylate <=> 3,4-Dehydrothiomorpholine-3-carboxylate + H+ + NADH  (cytosol)
   Genes: WP_001028100.1 or A17S_RS14240 or WP_001179442.1

23. violaxanthin-neoxanthin isomerase (epoxide-opening) (VXNTHNNI)
   Violaxanthin <=> Neoxanthin  (cytosol)
   Genes: A17S_RS18580 or A17S_RS15150

24. violaxanthin-neoxanthin isomerase (epoxide-opening) (VXTHNNXI)
   9-cis-Neoxanthin <=> 9-cis-Violaxanthin  (cytosol)
   Genes: A17S_RS18580 or A17S_RS15150